Cardiolipin Biosynthesis CL(14:0/14:0/15:1(11Z)/25:1(9Z)) (SMP0007282, PW008140)

Organism: Saccharomyces cerevisiae
Category: Metabolite Pathway / Metabolic

Description:
The biosynthesis of cardiolipin (CL) begins in the endoplasmic reticulum. Glycerone phosphate interacts with an NADPH resulting in the release of NADP and glycerol 3-phosphate. Glycerol 3-phosphate reacts with glycerol-3-phosphate O-acyltransferase resulting in the release of 1-acyl-sn-glycerol 3-phosphate (lysophosphatidic acid or LysoPA). The resulting compound reacts with an acyl-CoA via lysophosphatidate acyltransferase, resulting in the release of a phosphatidic acid (PA or 1,2-diacyl-sn-glycerol 3-phosphate). Phosphatidic acid is transported to the mitochondrial outer membrane. Once in, it gets transported into the mitochondrial inner membrane. The phosphatidic acid reacts with cytidine triphosphate through a phosphatidate cytidyltransferase resulting in the release of a CDP-diacylglycerol (CDP-DG). The resulting compound reacts with a glycerol 3-phosphate through a CDP-diacylglycerol-glycerol-3-phosphate 3-phosphatidyltransferase resulting in the release of cytidine monophosphate and phosphatidylglycerophosphate (PGP). PGP reacts with phosphatidylglycerophosphatase GEP4 resulting in the release of phosphatidylglycerol (PG). PG reacts with a CDP-DG through a cardiolipin synthase resulting in the release of CL and cytidine monophosphate. Cardiolipin remodelling begins with the removal of an acyl chain to form 1-monolysocardiolipin (1-MLCL) via the lipase Cld1p. This is followed by the enzyme Taz1p transferring an acyl chain from a phospholipid (e.g. phosphatidylcholine) to reform cardiolipin.

Proteins:
Glycerol-3-phosphate O-acyltransferase 2 (GPT2, P36148); Glycerol-3-phosphate O-acyltransferase 1 (SCT1, P32784); acyl-CoA:lyso-phospholipid acyltransferase (ALE1, Q08548); Probable 1-acyl-sn-glycerol-3-phosphate acyltransferase (SLC1, P33333); Lipase 4 (TGL4, P36165); Lysophosphatidic acid:oleoyl-CoA acyltransferase 1 (LOA1, Q06508); Lipase 5 (TGL5, Q12043); CDP-diacylglycerol--glycerol-3-phosphate 3-phosphatidyltransferase (PGS1, P25578); Phosphatidate cytidylyltransferase, mitochondrial (TAM41, P53230); Phosphatidylglycerophosphatase GEP4, mitochondrial (GEP4, P38812); Protein UPS1, mitochondrial (UPS1, Q05776); Mitochondrial distribution and morphology protein 34 (MDM34, P53083); Phosphatidate cytidylyltransferase (CDS1, P38221); Mitochondrial distribution and morphology protein 35 (MDM35, O60200); Maintenance of mitochondrial morphology protein 1 (MMM1, P41800); Mitochondrial distribution and morphology protein 10 (MDM10, P18409); Mitochondrial distribution and morphology protein 12 (MDM12, Q92328); Cardiolipin synthase (CMP-forming) (CRD1, Q07560); lipase Cldp1 (CENPK1137D_3078, N1P9W4); transacylase Taz1p (CENPK1137D_1833, N1NWI7)

Metabolites:
(2E)-Hexadecenoyl-CoA; 1-MLCL(0:0/16:0/16:0/16:0); 1-palmitoylglycerol 3-phosphate; 2-MLCL(16:0/16:0/16:0/0:0); CDP-DG(14:0/14:0); CDP-DG(15:1(11Z)/25:1(9Z)); CL(14:0/14:0/15:1(11Z)/25:1(9Z)); Coenzyme A; Cytidine monophosphate; Cytidine triphosphate; Glycerol 3-phosphate; Glycerone phosphate; Hydrogen Ion; NADP; NADPH; PA(14:0/14:0); PG(14:0/14:0); PGP(14:0/14:0); Palmityl-CoA; Phosphate; Pyrophosphate; Water

Reactions and transport:
1. Hydrogen Ion + Glycerone phosphate + NADPH => NADP + Glycerol 3-phosphate
2. (2E)-Hexadecenoyl-CoA + Glycerol 3-phosphate => Coenzyme A + 1-palmitoylglycerol 3-phosphate; catalysed by Glycerol-3-phosphate O-acyltransferase (GPT2, SCT1)
3. Palmityl-CoA + 1-palmitoylglycerol 3-phosphate => Coenzyme A + PA(14:0/14:0); catalysed by oleoyl-CoA: lysophosphatidate acyltransferase (LOA1, ALE1, TGL4, SLC1, TGL5)
4. Transport: PA(14:0/14:0) [Mitochondrial Outer Membrane] => PA(14:0/14:0) [Inner Membrane]; transporter: Ups1/Mdm35p heterodimer (UPS1, MDM35)
5. Transport: PA(14:0/14:0) [Endoplasmic Reticulum] => PA(14:0/14:0) [Mitochondrial Outer Membrane]; transporter: ERMES COMPLEX (MMM1, MDM12, MDM10, MDM34)
6. PA(14:0/14:0) + Cytidine triphosphate + Hydrogen Ion => CDP-DG(14:0/14:0) + Pyrophosphate; catalysed by Phosphatidate cytidylyltransferase (CDS1, TAM41); EC 2.7.7.41
7. CDP-DG(14:0/14:0) + Glycerol 3-phosphate => Cytidine monophosphate + Hydrogen Ion + PGP(14:0/14:0); catalysed by CDP-diacylglycerol--glycerol-3-phosphate 3-phosphatidyltransferase (PGS1); EC 2.7.8.5
8. Water + PGP(14:0/14:0) => PG(14:0/14:0) + Phosphate; catalysed by Phosphatidylglycerophosphatase GEP4, mitochondrial (GEP4); EC 3.1.3.27
9. CDP-DG(15:1(11Z)/25:1(9Z)) + PG(14:0/14:0) => Cytidine monophosphate + CL(14:0/14:0/15:1(11Z)/25:1(9Z)) + Hydrogen Ion; catalysed by Cardiolipin synthase (CMP-forming) (CRD1); EC 2.7.8.41
10. CL(14:0/14:0/15:1(11Z)/25:1(9Z)) => CL(14:0/14:0/15:1(11Z)/25:1(9Z)) (the change is not specified)
11. CL(14:0/14:0/15:1(11Z)/25:1(9Z)) => 1-MLCL(0:0/16:0/16:0/16:0); catalysed by lipase Cldp1 (CENPK1137D_3078)
12. 1-MLCL(0:0/16:0/16:0/16:0) => 2-MLCL(16:0/16:0/16:0/0:0)
13. 2-MLCL(16:0/16:0/16:0/0:0) => 2-MLCL(16:0/16:0/16:0/0:0) (the change is not specified)
14. 2-MLCL(16:0/16:0/16:0/0:0) => CL(14:0/14:0/15:1(11Z)/25:1(9Z)); catalysed by transacylase Taz1p (CENPK1137D_1833)

References:
PMID 8196651, PMID 7961476, PMID 15210723, PMID 7476212, PMID 8789261, PMID 9169874, PMID 11544256, PMID 8196765, PMID 24374639, PMID 7608137, PMID 1332308, PMID 8972579, PMID 8203164